fatty acid biosynthesis initiation I in Pseudomonas putida KT2440
Subsystem of RA7 (SystemsBioinformatics/pub-data), a genome-scale metabolic model of Pseudomonas putida KT2440. It holds 3 reactions and 4 genes.

reaction | equation | compartment | EC | gene rule | PMID
acetyl/propionyl-coa carboxylase alpha chain;acetyl-CoA carboxylase;acetyl CoA carboxytransferase;acetyl-CoA carboxyltransferase;Biotin carboxylase;acetyl-CoA carboxytransferase | acetyl-CoA + a [BCCP dimer]-N6-carboxybiotinyl-L-lysine => malonyl-CoA + a [BCCP dimer]-N6-biotinyl-L-lysine | system | - | PP_1607 or PP_1996 | -
malonyl CoA-acyl carrier protein transacylase;malonyl-CoA-ACP transacylase;malonyl-CoA:ACP transacylase;[acyl-carrier protein] S-malonyltransferase;[acp] S-malonyltransferase;malonyl CoA-acyl carrier protein transacylase, mitochondrial;malonyl-CoA:[acyl-carrier protein] S-malonyltransferase;[acyl-carrier-protein] S-malonyltransferase | Acyl carrier protein + malonyl-CoA => CoA + Malonyl-acyl-carrierprotein- | system | 2.3.1.86, 2.3.1.85, 2.3.1.39 | PP_1913 | -
acetoacyl-[acp] synthase;beta-ketoacyl-[acyl-carrier-protein] synthase;beta-ketoacyl-ACP synthase;beta-ketoacyl-[acp] synthase | acetyl-CoA + Malonyl-acyl-carrierprotein- + H+ => Acetoacetyl-ACP + CO2 + CoA | system | 2.3.1.180 | PP_4379 | -

Genes: PP_1913, PP_1607, PP_1996, PP_4379